Phenylalanine metabolism in Helicobacter pylori Hp H 45
Subsystem of AGORA2 Helicobacter pylori Hp H 45, a genome-scale metabolic model of Helicobacter pylori Hp H 45, version 2.01. It holds 10 reactions and 12 genes.
Reactions are grouped by the subsystem they have in other AGORA2 strains.

reaction | equation | compartment | EC | gene rule | PMID
DDPA: 3-deoxy-D-arabino-heptulosonate 7-phosphate synthetase | D-Erythrose 4-phosphate + H2O + Phosphoenolpyruvate → 2-Dehydro-3-deoxy-D-arabino-heptonate 7-phosphate + phosphate | cytoplasm | 4.1.2.15 | unknown genes and AYS09_RS00150 | -
DHQS: 3-dehydroquinate synthase | 2-Dehydro-3-deoxy-D-arabino-heptonate 7-phosphate → 3-Dehydroquinate + phosphate | cytoplasm | 4.2.3.4 | AYS09_RS00880 or WP_001156145.1 | -
DHQTi: 3-dehydroquinate dehydratase, irreversible | 3-Dehydroquinate → 3-Dehydroshikimate + H2O | cytoplasm | 4.2.1.10 | AYS09_RS01530 or WP_000699284.1 | -
SHK3Dr: shikimate dehydrogenase | 3-Dehydroshikimate + H+ + NADPH ⇌ NADP+ + Shikimate | cytoplasm | 1.1.1.25 | AYS09_RS05555 or WP_000769579.1 | -
SHKK: shikimate kinase | ATP + Shikimate → ADP + H+ + Shikimate 5-phosphate | cytoplasm | 2.7.1.71 | 992050.3.55_1.peg | -
PSCVT: 3-phosphoshikimate 1-carboxyvinyltransferase | Phosphoenolpyruvate + Shikimate 5-phosphate ⇌ 5-O-(1-Carboxyvinyl)-3-phosphoshikimate + phosphate | cytoplasm | 2.5.1.19 | 992050.3.403_6.peg | -
CHORS: chorismate synthase | 5-O-(1-Carboxyvinyl)-3-phosphoshikimate → chorismate + phosphate | cytoplasm | 4.2.3.5 | 992050.3.710_9.peg | -
CHORM: chorismate mutase | chorismate → Prephenate | cytoplasm | 5.4.99.5 | 992050.3.193_10.peg or 992050.3.716_10_21.peg | -
LARGNAT: L-arogenate:2-oxoglutarate aminotransferase | L-Arogenate + Oxaloacetate ⇌ L-aspartate + Prephenate | cytoplasm | 2.6.1.57 | 992050.3.716_10_21.peg | -
PHETA1: Phenylalanine Transaminase | 2-Oxoglutarate + L-phenylalanine ⇌ L-glutamate + keto-phenylpyruvate | cytoplasm | 2.6.1.1, 2.6.1.42, 2.6.1.5, 2.6.1.57, 2.6.1.58, 2.6.1.9 | 992050.3.716_10_21.peg | -